Pathway: Biosynthesis of secondary metabolites - Zunongwangia profunda (part 1 of 2)
KEGG pathway zpr01110
Organism: Zunongwangia profunda (Prokaryotes > Bacteria > Bacteroidota > Zunongwangia)
Derived from the reference map by orthology, which does not show that the pathway is active here.
Class: Pathway map

## Heme biosynthesis, plants and bacteria, glutamate => heme (module M00121, complete in this genome)
1) L-Glutamate <=> L-Glutamyl-tRNA(Glu). tRNA(Glu) + L-Glutamate + ATP <=> L-Glutamyl-tRNA(Glu) + Diphosphate + AMP (R05578, EC 6.1.1.17). Catalysed by glutamyl-tRNA synthetase: ZPR_0027.
2) L-Glutamyl-tRNA(Glu) <=> (S)-4-Amino-5-oxopentanoate. L-Glutamyl-tRNA(Glu) + NADPH + H+ <=> (S)-4-Amino-5-oxopentanoate + tRNA(Glu) + NADP+ (R04109, EC 1.2.1.70). Catalysed by glutamyl-tRNA reductase: ZPR_0113.
3) (S)-4-Amino-5-oxopentanoate <=> 5-Aminolevulinate. 5-Aminolevulinate <=> (S)-4-Amino-5-oxopentanoate (R02272, EC 5.4.3.8). Catalysed by glutamate-1-semialdehyde 2,1-aminomutase: ZPR_0797.
4) 5-Aminolevulinate <=> Porphobilinogen. 2 5-Aminolevulinate <=> Porphobilinogen + 2 H2O (R00036, EC 4.2.1.24). Catalysed by porphobilinogen synthase: ZPR_0105.
5) Porphobilinogen <=> Hydroxymethylbilane. 4 Porphobilinogen + H2O <=> Hydroxymethylbilane + 4 Ammonia (R00084, EC 2.5.1.61). Catalysed by hydroxymethylbilane synthase: ZPR_0112.
6) Hydroxymethylbilane <=> Uroporphyrinogen III. Hydroxymethylbilane <=> Uroporphyrinogen III + H2O (R03165, EC 4.2.1.75). Catalysed by uroporphyrinogen-III synthase: ZPR_0111, ZPR_0488.
7) Uroporphyrinogen III <=> Coproporphyrinogen III. Uroporphyrinogen III <=> Coproporphyrinogen III + 4 CO2 (R03197, EC 4.1.1.37). Catalysed by uroporphyrinogen decarboxylase: ZPR_0110.
8) Coproporphyrinogen III <=> Protoporphyrinogen IX. Coproporphyrinogen III + Oxygen <=> Protoporphyrinogen IX + 2 CO2 + 2 H2O (R03220, EC 1.3.3.3). Catalysed by coproporphyrinogen III oxidase: ZPR_0107. Alternatively: Coproporphyrinogen III + 2 S-Adenosyl-L-methionine <=> Protoporphyrinogen IX + 2 CO2 + 2 L-Methionine + 2 5'-Deoxyadenosine (R06895, EC 1.3.98.3). Catalysed by oxygen-independent coproporphyrinogen III oxidase: ZPR_1915.
9) Protoporphyrinogen IX => Protoporphyrin. Protoporphyrinogen IX + 3 Quinone <=> Protoporphyrin + 3 Hydroquinone (R09489, EC 1.3.5.3). Catalysed by menaquinone-dependent protoporphyrinogen oxidase: ZPR_1057. Alternatively: Protoporphyrinogen IX + 3 Acceptor <=> Protoporphyrin + 3 Reduced acceptor (R12605, EC 1.3.99.-). Catalysed by protoporphyrinogen IX oxidase: ZPR_0118.
10) Protoporphyrin <=> Heme. Protoporphyrin + Fe2+ <=> Heme + 2 H+ (R00310, EC 4.98.1.1). Catalysed by protoporphyrin/coproporphyrin ferrochelatase: ZPR_0116.

## Valine/isoleucine biosynthesis, pyruvate => valine / 2-oxobutanoate => isoleucine (module M00019, complete in this genome)
1) Pyruvate <=> (S)-2-Acetolactate. (S)-2-Acetolactate + CO2 <=> 2 Pyruvate (R00226, EC 2.2.1.6). Catalysed by acetolactate synthase I/II/III large subunit: ZPR_2802; acetolactate synthase I/III small subunit: ZPR_2801.
2) (S)-2-Acetolactate <=> 3-Hydroxy-3-methyl-2-oxobutanoic acid (R05071, EC 1.1.1.86). Catalysed by ketol-acid reductoisomerase: ZPR_2800.
3) 3-Hydroxy-3-methyl-2-oxobutanoic acid <=> (R)-2,3-Dihydroxy-3-methylbutanoate. (R)-2,3-Dihydroxy-3-methylbutanoate + NADP+ <=> 3-Hydroxy-3-methyl-2-oxobutanoic acid + NADPH + H+ (R04440, EC 1.1.1.86). Catalysed by ketol-acid reductoisomerase: ZPR_2800.
  Alternative to steps 2-3: (S)-2-Acetolactate => (R)-2,3-Dihydroxy-3-methylbutanoate. (R)-2,3-Dihydroxy-3-methylbutanoate + NADP+ <=> (S)-2-Acetolactate + NADPH + H+ (R04439, EC 1.1.1.86). Catalysed by ketol-acid reductoisomerase: ZPR_2800.
4) (R)-2,3-Dihydroxy-3-methylbutanoate <=> 3-Methyl-2-oxobutanoic acid. (R)-2,3-Dihydroxy-3-methylbutanoate <=> 3-Methyl-2-oxobutanoic acid + H2O (R04441, EC 4.2.1.9). Catalysed by dihydroxy-acid dehydratase: ZPR_2803.
5) 3-Methyl-2-oxobutanoic acid <=> L-Valine. L-Valine + 2-Oxoglutarate <=> 3-Methyl-2-oxobutanoic acid + L-Glutamate (R01214, EC 2.6.1.42). Catalysed by branched-chain amino acid aminotransferase: ZPR_1637, ZPR_2522, ZPR_3127.
6) New starting compound: 2-Oxobutanoate <=> (S)-2-Aceto-2-hydroxybutanoate. Pyruvate + 2-Oxobutanoate <=> (S)-2-Aceto-2-hydroxybutanoate + CO2 (R08648, EC 2.2.1.6). Catalysed by acetolactate synthase I/II/III large subunit: ZPR_2802; acetolactate synthase I/III small subunit: ZPR_2801.
7) (S)-2-Aceto-2-hydroxybutanoate <=> (R)-3-Hydroxy-3-methyl-2-oxopentanoate (R05069, EC 1.1.1.86). Catalysed by ketol-acid reductoisomerase: ZPR_2800.
8) (R)-3-Hydroxy-3-methyl-2-oxopentanoate <=> (R)-2,3-Dihydroxy-3-methylpentanoate. (R)-2,3-Dihydroxy-3-methylpentanoate + NADP+ <=> (R)-3-Hydroxy-3-methyl-2-oxopentanoate + NADPH + H+ (R05068, EC 1.1.1.86). Catalysed by ketol-acid reductoisomerase: ZPR_2800.
9) (R)-2,3-Dihydroxy-3-methylpentanoate <=> (S)-3-Methyl-2-oxopentanoic acid. (R)-2,3-Dihydroxy-3-methylpentanoate <=> (S)-3-Methyl-2-oxopentanoic acid + H2O (R05070, EC 4.2.1.9). Catalysed by dihydroxy-acid dehydratase: ZPR_2803.
10) (S)-3-Methyl-2-oxopentanoic acid <=> L-Isoleucine. L-Isoleucine + 2-Oxoglutarate <=> (S)-3-Methyl-2-oxopentanoic acid + L-Glutamate (R02199, EC 2.6.1.42). Catalysed by branched-chain amino acid aminotransferase: ZPR_1637, ZPR_2522, ZPR_3127.

## Histidine biosynthesis, PRPP => histidine (module M00026, complete in this genome)
1) 5-Phospho-alpha-D-ribose 1-diphosphate <=> 1-(5-Phospho-D-ribosyl)-ATP. 1-(5-Phospho-D-ribosyl)-ATP + Diphosphate <=> ATP + 5-Phospho-alpha-D-ribose 1-diphosphate (R01071, EC 2.4.2.17). Catalysed by ATP phosphoribosyltransferase: ZPR_2381.
2) 1-(5-Phospho-D-ribosyl)-ATP <=> Phosphoribosyl-AMP. 1-(5-Phospho-D-ribosyl)-ATP + H2O <=> Phosphoribosyl-AMP + Diphosphate (R04035, EC 3.6.1.31). Catalysed by phosphoribosyl-AMP cyclohydrolase / phosphoribosyl-ATP pyrophosphohydrolase: ZPR_2001.
3) Phosphoribosyl-AMP <=> 5-(5-Phospho-D-ribosylaminoformimino)-1-(5-phosphoribosyl)-imidazole-4-carboxamide. Phosphoribosyl-AMP + H2O <=> 5-(5-Phospho-D-ribosylaminoformimino)-1-(5-phosphoribosyl)-imidazole-4-carboxamide (R04037, EC 3.5.4.19). Catalysed by phosphoribosyl-AMP cyclohydrolase / phosphoribosyl-ATP pyrophosphohydrolase: ZPR_2001.
4) 5-(5-Phospho-D-ribosylaminoformimino)-1-(5-phosphoribosyl)-imidazole-4-carboxamide <=> N-(5'-Phospho-D-1'-ribulosylformimino)-5-amino-1-(5''-phospho-D-ribosyl)-4-imidazolecarboxamide (R04640, EC 5.3.1.16). Catalysed by phosphoribosylformimino-5-aminoimidazole carboxamide ribotide isomerase: ZPR_2392.
5) N-(5'-Phospho-D-1'-ribulosylformimino)-5-amino-1-(5''-phospho-D-ribosyl)-4-imidazolecarboxamide <=> D-erythro-1-(Imidazol-4-yl)glycerol 3-phosphate. N-(5'-Phospho-D-1'-ribulosylformimino)-5-amino-1-(5''-phospho-D-ribosyl)-4-imidazolecarboxamide + L-Glutamine <=> D-erythro-1-(Imidazol-4-yl)glycerol 3-phosphate + 1-(5'-Phosphoribosyl)-5-amino-4-imidazolecarboxamide + L-Glutamate (R04558, EC 4.3.2.10). Catalysed by imidazole glycerol-phosphate synthase subunit HisF: ZPR_2000; imidazole glycerol-phosphate synthase subunit HisH: ZPR_2390.
6) D-erythro-1-(Imidazol-4-yl)glycerol 3-phosphate <=> 3-(Imidazol-4-yl)-2-oxopropyl phosphate. D-erythro-1-(Imidazol-4-yl)glycerol 3-phosphate <=> 3-(Imidazol-4-yl)-2-oxopropyl phosphate + H2O (R03457, EC 4.2.1.19). Catalysed by imidazoleglycerol-phosphate dehydratase / histidinol-phosphatase: ZPR_2389.
7) 3-(Imidazol-4-yl)-2-oxopropyl phosphate <=> L-Histidinol phosphate. L-Histidinol phosphate + 2-Oxoglutarate <=> 3-(Imidazol-4-yl)-2-oxopropyl phosphate + L-Glutamate (R03243, EC 2.6.1.9). Catalysed by histidinol-phosphate aminotransferase: ZPR_2388, ZPR_2626.
8) L-Histidinol phosphate <=> L-Histidinol. L-Histidinol phosphate + H2O <=> L-Histidinol + Orthophosphate (R03013, EC 3.1.3.15). Catalysed by imidazoleglycerol-phosphate dehydratase / histidinol-phosphatase: ZPR_2389.
9) L-Histidinol <=> L-Histidinal. L-Histidinol + NAD+ <=> L-Histidinal + NADH + H+ (R03012, EC 1.1.1.23). Catalysed by histidinol dehydrogenase: ZPR_2387.
10) L-Histidinal <=> L-Histidine. L-Histidinal + H2O + NAD+ <=> L-Histidine + NADH + H+ (R01163, EC 1.1.1.23). Catalysed by histidinol dehydrogenase: ZPR_2387.

## Lysine biosynthesis, DAP aminotransferase pathway, aspartate => lysine (module M00527, complete in this genome)
1) L-Aspartate <=> 4-Phospho-L-aspartate. ATP + L-Aspartate <=> ADP + 4-Phospho-L-aspartate (R00480, EC 2.7.2.4). Catalysed by aspartate kinase: ZPR_0465, ZPR_2577; bifunctional aspartokinase / homoserine dehydrogenase 1: ZPR_2267, ZPR_3623.
2) 4-Phospho-L-aspartate <=> L-Aspartate 4-semialdehyde. L-Aspartate 4-semialdehyde + Orthophosphate + NADP+ <=> 4-Phospho-L-aspartate + NADPH + H+ (R02291, EC 1.2.1.11). Catalysed by aspartate-semialdehyde dehydrogenase: ZPR_4613.
3) L-Aspartate 4-semialdehyde <=> (2S,4S)-4-Hydroxy-2,3,4,5-tetrahydrodipicolinate. L-Aspartate 4-semialdehyde + Pyruvate <=> (2S,4S)-4-Hydroxy-2,3,4,5-tetrahydrodipicolinate + H2O (R10147, EC 4.3.3.7). Catalysed by 4-hydroxy-tetrahydrodipicolinate synthase: ZPR_3248.
4) (2S,4S)-4-Hydroxy-2,3,4,5-tetrahydrodipicolinate <=> 2,3,4,5-Tetrahydrodipicolinate. 2,3,4,5-Tetrahydrodipicolinate + NAD+ + H2O <=> (2S,4S)-4-Hydroxy-2,3,4,5-tetrahydrodipicolinate + NADH + H+ (R04198, EC 1.17.1.8). Catalysed by 4-hydroxy-tetrahydrodipicolinate reductase: ZPR_1464. Alternatively: 2,3,4,5-Tetrahydrodipicolinate + NADP+ + H2O <=> (2S,4S)-4-Hydroxy-2,3,4,5-tetrahydrodipicolinate + NADPH + H+ (R04199, EC 1.17.1.8). Catalysed by 4-hydroxy-tetrahydrodipicolinate reductase: ZPR_1464.
5) 2,3,4,5-Tetrahydrodipicolinate <=> LL-2,6-Diaminoheptanedioate. LL-2,6-Diaminoheptanedioate + 2-Oxoglutarate <=> 2,3,4,5-Tetrahydrodipicolinate + L-Glutamate + H2O (R07613, EC 2.6.1.83). Catalysed by LL-diaminopimelate aminotransferase: ZPR_3526.
6) LL-2,6-Diaminoheptanedioate <=> meso-2,6-Diaminoheptanedioate (R02735, EC 5.1.1.7). Catalysed by diaminopimelate epimerase: ZPR_3596.
7) meso-2,6-Diaminoheptanedioate <=> L-Lysine. meso-2,6-Diaminoheptanedioate <=> L-Lysine + CO2 (R00451, EC 4.1.1.20). Catalysed by diaminopimelate decarboxylase: ZPR_1643, ZPR_2190.

## Tryptophan biosynthesis, chorismate => tryptophan (module M00023, complete in this genome)
1) Chorismate <=> Anthranilate. Chorismate + Ammonia <=> Anthranilate + Pyruvate + H2O (R00985, EC 4.1.3.27). Catalysed by anthranilate synthase component I: ZPR_0835; anthranilate synthase component II: ZPR_0834. Alternatively: Chorismate + L-Glutamine <=> Anthranilate + Pyruvate + L-Glutamate (R00986, EC 4.1.3.27). Catalysed by anthranilate synthase component I: ZPR_0835; anthranilate synthase component II: ZPR_0834.
2) Anthranilate <=> N-(5-Phospho-D-ribosyl)anthranilate. N-(5-Phospho-D-ribosyl)anthranilate + Diphosphate <=> Anthranilate + 5-Phospho-alpha-D-ribose 1-diphosphate (R01073, EC 2.4.2.18). Catalysed by anthranilate phosphoribosyltransferase: ZPR_0833.
3) N-(5-Phospho-D-ribosyl)anthranilate <=> 1-(2-Carboxyphenylamino)-1-deoxy-D-ribulose 5-phosphate (R03509, EC 5.3.1.24). Catalysed by phosphoribosylanthranilate isomerase: ZPR_0831.
4) 1-(2-Carboxyphenylamino)-1-deoxy-D-ribulose 5-phosphate <=> Indoleglycerol phosphate. 1-(2-Carboxyphenylamino)-1-deoxy-D-ribulose 5-phosphate <=> Indoleglycerol phosphate + CO2 + H2O (R03508, EC 4.1.1.48). Catalysed by indole-3-glycerol phosphate synthase: ZPR_0832.
5) Indoleglycerol phosphate <=> L-Tryptophan. L-Serine + Indoleglycerol phosphate <=> L-Tryptophan + D-Glyceraldehyde 3-phosphate + H2O (R02722, EC 4.2.1.20). Catalysed by tryptophan synthase alpha chain: ZPR_0829; tryptophan synthase beta chain: ZPR_0830.

## Threonine biosynthesis, aspartate => homoserine => threonine (module M00018, complete in this genome)
1) L-Aspartate <=> 4-Phospho-L-aspartate. Reaction R00480 (ZPR_0465, ZPR_2577, ZPR_2267, ZPR_3623), as in step 1 of module M00527.
2) 4-Phospho-L-aspartate <=> L-Aspartate 4-semialdehyde. Reaction R02291 (ZPR_4613), as in step 2 of module M00527.
3) L-Aspartate 4-semialdehyde <=> L-Homoserine. L-Homoserine + NAD+ <=> L-Aspartate 4-semialdehyde + NADH + H+ (R01773, EC 1.1.1.3). Catalysed by bifunctional aspartokinase / homoserine dehydrogenase 1: ZPR_2267, ZPR_3623. Alternatively: L-Homoserine + NADP+ <=> L-Aspartate 4-semialdehyde + NADPH + H+ (R01775, EC 1.1.1.3). Catalysed by bifunctional aspartokinase / homoserine dehydrogenase 1: ZPR_2267, ZPR_3623.
4) L-Homoserine <=> O-Phospho-L-homoserine. ATP + L-Homoserine <=> ADP + O-Phospho-L-homoserine (R01771, EC 2.7.1.39). Catalysed by homoserine kinase: ZPR_2268.
5) O-Phospho-L-homoserine <=> L-Threonine. O-Phospho-L-homoserine + H2O <=> L-Threonine + Orthophosphate (R01466, EC 4.2.3.1). Catalysed by threonine synthase: ZPR_2269.

## Lycopene biosynthesis, geranylgeranyl-PP => lycopene (module M00097, complete in this genome)
1) Geranylgeranyl diphosphate <=> Prephytoene diphosphate. 2 Geranylgeranyl diphosphate <=> Diphosphate + Prephytoene diphosphate (R02065, EC 2.5.1.32). Catalysed by 15-cis-phytoene synthase: ZPR_0875.
2) Prephytoene diphosphate <=> 15-cis-Phytoene. Prephytoene diphosphate <=> Diphosphate + 15-cis-Phytoene (R04218, EC 2.5.1.32). Catalysed by 15-cis-phytoene synthase: ZPR_0875.
3) 15-cis-Phytoene <=> 15,9'-dicis-Phytofluene. Reaction R09653. No gene is listed for this step.
4) 15,9'-dicis-Phytofluene <=> 9,15,9'-tricis-zeta-Carotene. Reaction R09654. No gene is listed for this step.
5) 9,15,9'-tricis-zeta-Carotene <=> 9,9'-dicis-zeta-Carotene. Reaction R09655. No gene is listed for this step.
6) 9,9'-dicis-zeta-Carotene <=> 7,9,9'-tricis-Neurosporene. Reaction R09656. No gene is listed for this step.
7) 7,9,9'-tricis-Neurosporene <=> 7,9,7',9'-tetracis-Lycopene. Reaction R09658. No gene is listed for this step.
8) 7,9,7',9'-tetracis-Lycopene <=> Lycopene. Reaction R07512. No gene is listed for this step.
9) From the product of step 2: 15-cis-Phytoene <=> all-trans-Phytofluene. 15-cis-Phytoene + Acceptor <=> all-trans-Phytofluene + Reduced acceptor (R09692, EC 1.3.99.28, 1.3.99.29, 1.3.99.31). Catalysed by phytoene desaturase: ZPR_0876.
10) all-trans-Phytofluene <=> all-trans-zeta-Carotene. all-trans-Phytofluene + Acceptor <=> all-trans-zeta-Carotene + Reduced acceptor (R04787, EC 1.3.99.28, 1.3.99.29, 1.3.99.31). Catalysed by phytoene desaturase: ZPR_0876.
11) all-trans-zeta-Carotene <=> all-trans-Neurosporene. all-trans-zeta-Carotene + Reduced acceptor + Oxygen <=> all-trans-Neurosporene + 2 H2O + Acceptor (R04798, EC 1.3.99.26, 1.3.99.28, 1.3.99.31). Catalysed by phytoene desaturase: ZPR_0876.
12) all-trans-Neurosporene <=> Lycopene. all-trans-Neurosporene + Reduced acceptor + Oxygen <=> Lycopene + Acceptor + 2 H2O (R04800, EC 1.3.99.26, 1.3.99.31). Catalysed by phytoene desaturase: ZPR_0876.

## Pantothenate biosynthesis, valine/L-aspartate => pantothenate (module M00119, complete in this genome)
1) L-Valine <=> 3-Methyl-2-oxobutanoic acid. Reaction R01214 (ZPR_1637, ZPR_2522, ZPR_3127), as in step 5 of module M00019.
2) 3-Methyl-2-oxobutanoic acid <=> 2-Dehydropantoate. 5,10-Methylenetetrahydrofolate + 3-Methyl-2-oxobutanoic acid + H2O <=> Tetrahydrofolate + 2-Dehydropantoate (R01226, EC 2.1.2.11). Catalysed by 3-methyl-2-oxobutanoate hydroxymethyltransferase: ZPR_1701.
3) 2-Dehydropantoate <=> (R)-Pantoate. (R)-Pantoate + NADP+ <=> 2-Dehydropantoate + NADPH + H+ (R02472, EC 1.1.1.169). Catalysed by 2-dehydropantoate 2-reductase: ZPR_4438.
4) New starting compound: L-Aspartate <=> beta-Alanine. L-Aspartate <=> beta-Alanine + CO2 (R00489, EC 4.1.1.11). Catalysed by aspartate 1-decarboxylase: ZPR_4520.
5) (R)-Pantoate + beta-Alanine <=> Pantothenate. ATP + (R)-Pantoate + beta-Alanine <=> AMP + Diphosphate + Pantothenate (R02473, EC 6.3.2.1). Catalysed by pantoate--beta-alanine ligase: ZPR_4519.

## Leucine biosynthesis, 2-oxoisovalerate => 2-oxoisocaproate (module M00432, complete in this genome)
1) 3-Methyl-2-oxobutanoic acid + Acetyl-CoA <=> alpha-Isopropylmalate. alpha-Isopropylmalate + CoA <=> Acetyl-CoA + 3-Methyl-2-oxobutanoic acid + H2O (R01213, EC 2.3.3.13). Catalysed by 2-isopropylmalate synthase: ZPR_1694.
2) alpha-Isopropylmalate <=> (2R,3S)-3-Isopropylmalate. alpha-Isopropylmalate <=> 2-Isopropylmaleate + H2O (R03968, EC 4.2.1.33). Catalysed by 3-isopropylmalate/(R)-2-methylmalate dehydratase large subunit: ZPR_1693; 3-isopropylmalate/(R)-2-methylmalate dehydratase small subunit: ZPR_1692. Then: (2R,3S)-3-Isopropylmalate <=> 2-Isopropylmaleate + H2O (R04001, EC 4.2.1.33). Catalysed by 3-isopropylmalate/(R)-2-methylmalate dehydratase large subunit: ZPR_1693; 3-isopropylmalate/(R)-2-methylmalate dehydratase small subunit: ZPR_1692.
3) (2R,3S)-3-Isopropylmalate => 4-Methyl-2-oxopentanoate. (2R,3S)-3-Isopropylmalate + NAD+ <=> (2S)-2-Isopropyl-3-oxosuccinate + NADH + H+ (R04426, EC 1.1.1.85). Catalysed by 3-isopropylmalate dehydrogenase: ZPR_1691. Then: 4-Methyl-2-oxopentanoate + CO2 <=> (2S)-2-Isopropyl-3-oxosuccinate (R01652). Non-enzymatic.

## dTDP-L-Rha biosynthesis, Glc-1P => dTDP-L-Rha (module M00793, complete in this genome)
1) D-Glucose 1-phosphate <=> dTDP-glucose. dTTP + D-Glucose 1-phosphate <=> Diphosphate + dTDP-glucose (R02328, EC 2.7.7.24). Catalysed by glucose-1-phosphate thymidylyltransferase: ZPR_0070, ZPR_2100.
2) dTDP-glucose <=> dTDP-4-oxo-6-deoxy-D-glucose. dTDP-glucose <=> dTDP-4-oxo-6-deoxy-D-glucose + H2O (R06513, EC 4.2.1.46). Catalysed by dTDP-glucose 4,6-dehydratase: ZPR_0043, ZPR_2099.
3) dTDP-4-oxo-6-deoxy-D-glucose <=> dTDP-4-dehydro-beta-L-rhamnose (R06514, EC 5.1.3.13). Catalysed by dTDP-4-dehydrorhamnose 3,5-epimerase: ZPR_2101.
4) dTDP-4-dehydro-beta-L-rhamnose <=> dTDP-L-rhamnose. dTDP-L-rhamnose + NADP+ <=> dTDP-4-dehydro-beta-L-rhamnose + NADPH + H+ (R02777, EC 1.1.1.133). Catalysed by dTDP-4-dehydrorhamnose reductase: ZPR_2102.

## Zeaxanthin biosynthesis, lycopene => beta-carotene => zeaxanthin (module M01045, complete in this genome)
1) Lycopene <=> gamma-Carotene (R05341, EC 5.5.1.19). Catalysed by lycopene beta-cyclase: ZPR_0873.
2) gamma-Carotene <=> beta-Carotene (R03824, EC 5.5.1.19). Catalysed by lycopene beta-cyclase: ZPR_0873.
3) beta-Carotene <=> beta-Cryptoxanthin. beta-Carotene + 2 Reduced ferredoxin + H+ + Oxygen <=> beta-Cryptoxanthin + 2 Oxidized ferredoxin + H2O (R07558, EC 1.14.15.24). Catalysed by beta-carotene 3-hydroxylase: ZPR_0874.
4) beta-Cryptoxanthin <=> Zeaxanthin. beta-Cryptoxanthin + 2 Reduced ferredoxin + H+ + Oxygen <=> Zeaxanthin + 2 Oxidized ferredoxin + H2O (R07559, EC 1.14.15.24). Catalysed by beta-carotene 3-hydroxylase: ZPR_0874.

## C10-C20 isoprenoid biosynthesis, bacteria (module M00364, complete in this genome)
1) Dimethylallyl diphosphate + Isopentenyl diphosphate <=> Geranyl diphosphate. Dimethylallyl diphosphate + Isopentenyl diphosphate <=> Diphosphate + Geranyl diphosphate (R01658, EC 2.5.1.1). Catalysed by geranylgeranyl diphosphate synthase, type II: ZPR_4554.
2) Geranyl diphosphate + Isopentenyl diphosphate <=> trans,trans-Farnesyl diphosphate. Geranyl diphosphate + Isopentenyl diphosphate <=> Diphosphate + trans,trans-Farnesyl diphosphate (R02003, EC 2.5.1.10). Catalysed by geranylgeranyl diphosphate synthase, type II: ZPR_4554.
3) trans,trans-Farnesyl diphosphate + Isopentenyl diphosphate <=> Geranylgeranyl diphosphate. trans,trans-Farnesyl diphosphate + Isopentenyl diphosphate <=> Diphosphate + Geranylgeranyl diphosphate (R02061, EC 2.5.1.29). Catalysed by geranylgeranyl diphosphate synthase, type II: ZPR_4554.

## Riboflavin biosynthesis, plants and bacteria, GTP => riboflavin/FMN/FAD (module M00125, partly present)
1) GTP <=> 2,5-Diamino-6-(5-phospho-D-ribosylamino)pyrimidin-4(3H)-one. GTP + 4 H2O <=> Formate + 2,5-Diamino-6-(5-phospho-D-ribosylamino)pyrimidin-4(3H)-one + 2 Orthophosphate (R00425, EC 3.5.4.25). Catalysed by 3,4-dihydroxy 2-butanone 4-phosphate synthase / GTP cyclohydrolase II: ZPR_2864.
2) 2,5-Diamino-6-(5-phospho-D-ribosylamino)pyrimidin-4(3H)-one <=> 5-Amino-6-(5'-phosphoribosylamino)uracil. 2,5-Diamino-6-(5-phospho-D-ribosylamino)pyrimidin-4(3H)-one + H2O <=> 5-Amino-6-(5'-phosphoribosylamino)uracil + Ammonia (R03459, EC 3.5.4.26). Catalysed by diaminohydroxyphosphoribosylaminopyrimidine deaminase / 5-amino-6-(5-phosphoribosylamino)uracil reductase: ZPR_3586.
3) 5-Amino-6-(5'-phosphoribosylamino)uracil <=> 5-Amino-6-(5'-phospho-D-ribitylamino)uracil. 5-Amino-6-(5'-phospho-D-ribitylamino)uracil + NADP+ <=> 5-Amino-6-(5'-phosphoribosylamino)uracil + NADPH + H+ (R03458, EC 1.1.1.193). Catalysed by diaminohydroxyphosphoribosylaminopyrimidine deaminase / 5-amino-6-(5-phosphoribosylamino)uracil reductase: ZPR_3586.
4) 5-Amino-6-(5'-phospho-D-ribitylamino)uracil <=> 5-Amino-6-(1-D-ribitylamino)uracil. Reaction R07280. No gene is listed for this step.
5) New starting compound: D-Ribulose 5-phosphate <=> L-3,4-Dihydroxybutan-2-one 4-phosphate. D-Ribulose 5-phosphate <=> L-3,4-Dihydroxybutan-2-one 4-phosphate + Formate (R07281, EC 4.1.99.12). Catalysed by 3,4-dihydroxy 2-butanone 4-phosphate synthase / GTP cyclohydrolase II: ZPR_2864.
6) 5-Amino-6-(1-D-ribitylamino)uracil + L-3,4-Dihydroxybutan-2-one 4-phosphate <=> 6,7-Dimethyl-8-(D-ribityl)lumazine. 5-Amino-6-(1-D-ribitylamino)uracil + L-3,4-Dihydroxybutan-2-one 4-phosphate <=> 6,7-Dimethyl-8-(D-ribityl)lumazine + 2 H2O + Orthophosphate (R04457, EC 2.5.1.78). Catalysed by 6,7-dimethyl-8-ribityllumazine synthase: ZPR_1456.
7) 6,7-Dimethyl-8-(D-ribityl)lumazine <=> Riboflavin. 2 6,7-Dimethyl-8-(D-ribityl)lumazine <=> Riboflavin + 5-Amino-6-(1-D-ribitylamino)uracil (R00066, EC 2.5.1.9). Catalysed by riboflavin synthase: ZPR_4626.
8) Riboflavin <=> FMN. ATP + Riboflavin <=> ADP + FMN (R00549, EC 2.7.1.26). Catalysed by riboflavin kinase / FMN adenylyltransferase: ZPR_0451.
9) FMN <=> FAD. ATP + FMN <=> Diphosphate + FAD (R00161, EC 2.7.7.2). Catalysed by riboflavin kinase / FMN adenylyltransferase: ZPR_0451.

## Menaquinone biosynthesis, chorismate (+ polyprenyl-PP) => menaquinol (module M00116, partly present)
1) Chorismate <=> Isochorismate (R01717, EC 5.4.4.2). Catalysed by isochorismate synthase: ZPR_1714.
2) Isochorismate <=> 2-Succinyl-5-enolpyruvyl-6-hydroxy-3-cyclohexene-1-carboxylate. Isochorismate + 2-Oxoglutarate <=> 2-Succinyl-5-enolpyruvyl-6-hydroxy-3-cyclohexene-1-carboxylate + CO2 (R08165, EC 2.2.1.9). Catalysed by 2-succinyl-5-enolpyruvyl-6-hydroxy-3-cyclohexene-1-carboxylate synthase: ZPR_1715.
3) 2-Succinyl-5-enolpyruvyl-6-hydroxy-3-cyclohexene-1-carboxylate <=> (1R,6R)-6-Hydroxy-2-succinylcyclohexa-2,4-diene-1-carboxylate. Reaction R08166. No gene is listed for this step.
4) (1R,6R)-6-Hydroxy-2-succinylcyclohexa-2,4-diene-1-carboxylate <=> 2-Succinylbenzoate. 2-Succinylbenzoate + H2O <=> (1R,6R)-6-Hydroxy-2-succinylcyclohexa-2,4-diene-1-carboxylate (R04031, EC 4.2.1.113). Catalysed by o-succinylbenzoate synthase: ZPR_3063.
5) 2-Succinylbenzoate <=> 2-Succinylbenzoyl-CoA. ATP + 2-Succinylbenzoate + CoA <=> AMP + Diphosphate + 2-Succinylbenzoyl-CoA (R04030, EC 6.2.1.26). Catalysed by o-succinylbenzoate---CoA ligase: ZPR_3061.
6) 2-Succinylbenzoyl-CoA <=> 1,4-Dihydroxy-2-naphthoyl-CoA. 2-Succinylbenzoyl-CoA <=> 1,4-Dihydroxy-2-naphthoyl-CoA + H2O (R07263, EC 4.1.3.36). Catalysed by naphthoate synthase: ZPR_1722.
7) 1,4-Dihydroxy-2-naphthoyl-CoA <=> 1,4-Dihydroxy-2-naphthoate. 1,4-Dihydroxy-2-naphthoyl-CoA + H2O <=> 1,4-Dihydroxy-2-naphthoate + CoA (R07262, EC 3.1.2.28). Catalysed by 1,4-dihydroxy-2-naphthoyl-CoA hydrolase: ZPR_1713.
8) 1,4-Dihydroxy-2-naphthoate + all-trans-Polyprenyl diphosphate <=> Demethylmenaquinol. all-trans-Polyprenyl diphosphate + 1,4-Dihydroxy-2-naphthoate <=> Demethylmenaquinol + Diphosphate + CO2 (R10757, EC 2.5.1.74). Catalysed by 1,4-dihydroxy-2-naphthoate polyprenyltransferase: ZPR_3065.
9) Demethylmenaquinol <=> Menaquinol. Demethylmenaquinol + S-Adenosyl-L-methionine <=> Menaquinol + S-Adenosyl-L-homocysteine (R09736, EC 2.1.1.163). Catalysed by demethylmenaquinone methyltransferase / 2-methoxy-6-polyprenyl-1,4-benzoquinol methylase: ZPR_0936.

## Siroheme biosynthesis, glutamyl-tRNA => siroheme (module M00846, partly present)
1) L-Glutamyl-tRNA(Glu) <=> (S)-4-Amino-5-oxopentanoate. Reaction R04109 (ZPR_0113), as in step 2 of module M00121.
2) (S)-4-Amino-5-oxopentanoate <=> 5-Aminolevulinate. Reaction R02272 (ZPR_0797), as in step 3 of module M00121.
3) 5-Aminolevulinate <=> Porphobilinogen. Reaction R00036 (ZPR_0105), as in step 4 of module M00121.
4) Porphobilinogen <=> Hydroxymethylbilane. Reaction R00084 (ZPR_0112), as in step 5 of module M00121.
5) Hydroxymethylbilane <=> Uroporphyrinogen III. Reaction R03165 (ZPR_0111, ZPR_0488), as in step 6 of module M00121.
6) Uroporphyrinogen III <=> Precorrin 2. 2 S-Adenosyl-L-methionine + Uroporphyrinogen III <=> 2 S-Adenosyl-L-homocysteine + Precorrin 2 (R03194, EC 2.1.1.107). Catalysed by uroporphyrin-III C-methyltransferase: ZPR_3630.
7) Precorrin 2 <=> Sirohydrochlorin. Precorrin 2 + NAD+ <=> Sirohydrochlorin + NADH + H+ (R03947, EC 1.3.1.76). Catalysed by precorrin-2 dehydrogenase: ZPR_3629.
8) Sirohydrochlorin <=> Siroheme. Reaction R02864. No gene is listed for this step.

## Shikimate pathway, phosphoenolpyruvate + erythrose-4P => chorismate (module M00022, partly present)
1) Phosphoenolpyruvate + D-Erythrose 4-phosphate <=> 2-Dehydro-3-deoxy-D-arabino-heptonate 7-phosphate. Reaction R01826. No gene is listed for this step.
2) 2-Dehydro-3-deoxy-D-arabino-heptonate 7-phosphate <=> 3-Dehydroquinate. 2-Dehydro-3-deoxy-D-arabino-heptonate 7-phosphate <=> 3-Dehydroquinate + Orthophosphate (R03083, EC 4.2.3.4). Catalysed by 3-dehydroquinate synthase: ZPR_2713.
3) 3-Dehydroquinate <=> 3-Dehydroshikimate. 3-Dehydroquinate <=> 3-Dehydroshikimate + H2O (R03084, EC 4.2.1.10). Catalysed by 3-dehydroquinate dehydratase II: ZPR_1872.
4) 3-Dehydroshikimate <=> Shikimate. Reaction R02413. No gene is listed for this step.
5) Shikimate <=> Shikimate 3-phosphate. ATP + Shikimate <=> ADP + Shikimate 3-phosphate (R02412, EC 2.7.1.71). Catalysed by shikimate kinase: ZPR_0887.
6) Shikimate 3-phosphate <=> 5-O-(1-Carboxyvinyl)-3-phosphoshikimate. Phosphoenolpyruvate + Shikimate 3-phosphate <=> Orthophosphate + 5-O-(1-Carboxyvinyl)-3-phosphoshikimate (R03460, EC 2.5.1.19). Catalysed by 3-phosphoshikimate 1-carboxyvinyltransferase: ZPR_3517.
7) 5-O-(1-Carboxyvinyl)-3-phosphoshikimate <=> Chorismate. 5-O-(1-Carboxyvinyl)-3-phosphoshikimate <=> Chorismate + Orthophosphate (R01714, EC 4.2.3.5). Catalysed by chorismate synthase: ZPR_2710.

## Glyoxylate cycle (module M00012, partly present)
1) Acetyl-CoA + Oxaloacetate <=> Citrate. Citrate + CoA <=> Acetyl-CoA + H2O + Oxaloacetate (R00351, EC 2.3.3.1). Catalysed by citrate synthase: ZPR_3845.
2) Citrate <=> cis-Aconitate. Citrate <=> cis-Aconitate + H2O (R01325, EC 4.2.1.3). Catalysed by aconitate hydratase: ZPR_0870, ZPR_2691.
3) cis-Aconitate <=> Isocitrate. Isocitrate <=> cis-Aconitate + H2O (R01900, EC 4.2.1.3). Catalysed by aconitate hydratase: ZPR_0870, ZPR_2691.
4) Isocitrate <=> Glyoxylate. Reaction R00479. No gene is listed for this step.
5) Acetyl-CoA + Glyoxylate => (S)-Malate. Reaction R00472 or R00473 then R10612. No gene is listed for this step.
6) (S)-Malate <=> Oxaloacetate. (S)-Malate + NAD+ <=> Oxaloacetate + NADH + H+ (R00342, EC 1.1.1.37). Catalysed by malate dehydrogenase: ZPR_3792.

## C5 isoprenoid biosynthesis, mevalonate pathway (module M00095, partly present)
1) Acetyl-CoA <=> Acetoacetyl-CoA. 2 Acetyl-CoA <=> CoA + Acetoacetyl-CoA (R00238, EC 2.3.1.16, 2.3.1.9). Catalysed by acetyl-CoA C-acetyltransferase: ZPR_2596; acetyl-CoA acyltransferase: ZPR_2468.
2) Acetoacetyl-CoA + Acetyl-CoA <=> (S)-3-Hydroxy-3-methylglutaryl-CoA. Reaction R01978. No gene is listed for this step.
3) (S)-3-Hydroxy-3-methylglutaryl-CoA <=> (R)-Mevalonate. Reaction R02082. No gene is listed for this step.
4) (R)-Mevalonate <=> (R)-5-Phosphomevalonate. ATP + (R)-Mevalonate <=> ADP + (R)-5-Phosphomevalonate (R02245, EC 2.7.1.36). Catalysed by mevalonate kinase: ZPR_4209.
5) (R)-5-Phosphomevalonate <=> (R)-5-Diphosphomevalonate. Reaction R03245. No gene is listed for this step.
6) (R)-5-Diphosphomevalonate <=> Isopentenyl diphosphate. ATP + (R)-5-Diphosphomevalonate <=> ADP + Orthophosphate + Isopentenyl diphosphate + CO2 (R01121, EC 4.1.1.33). Catalysed by diphosphomevalonate decarboxylase: ZPR_4210.
7) Isopentenyl diphosphate <=> Dimethylallyl diphosphate (R01123, EC 5.3.3.2). Catalysed by isopentenyl-diphosphate Delta-isomerase: ZPR_1174.

## Phenylalanine biosynthesis, chorismate => phenylpyruvate => phenylalanine (module M00024, partly present)
1) Chorismate <=> Prephenate (R01715, EC 5.4.99.5). Catalysed by chorismate mutase: ZPR_3524.
2) Prephenate <=> Phenylpyruvate. Prephenate <=> Phenylpyruvate + H2O + CO2 (R01373, EC 4.2.1.51). Catalysed by prephenate dehydratase: ZPR_3527.
3) Phenylpyruvate <=> L-Phenylalanine. L-Phenylalanine + 2-Oxoglutarate <=> Phenylpyruvate + L-Glutamate (R00694, EC 2.6.1.1, 2.6.1.9). Catalysed by aspartate aminotransferase: ZPR_0939, ZPR_3742; histidinol-phosphate aminotransferase: ZPR_2388, ZPR_2626.

## Ornithine-ammonia cycle (module M00978, partly present)
1) Ammonia <=> L-Glutamine. ATP + L-Glutamate + Ammonia <=> ADP + Orthophosphate + L-Glutamine (R00253, EC 6.3.1.2). Catalysed by glutamine synthetase: ZPR_3154, ZPR_3155.
2) L-Glutamine <=> Carbamoyl phosphate. 2 ATP + L-Glutamine + HCO3- + H2O <=> 2 ADP + Orthophosphate + L-Glutamate + Carbamoyl phosphate (R00575, EC 6.3.5.5). Catalysed by carbamoyl-phosphate synthase large subunit: ZPR_2048; carbamoyl-phosphate synthase small subunit: ZPR_3848.
3) Carbamoyl phosphate <=> L-Citrulline. Reaction R01398. No gene is listed for this step.
4) L-Citrulline <=> N-(L-Arginino)succinate. ATP + L-Citrulline + L-Aspartate <=> AMP + Diphosphate + N-(L-Arginino)succinate (R01954, EC 6.3.4.5). Catalysed by argininosuccinate synthase: ZPR_2797.
5) N-(L-Arginino)succinate <=> L-Arginine. Reaction R01086. No gene is listed for this step.
6) L-Arginine <=> CO2 + Ammonia. Reaction R13308. No gene is listed for this step.

## Lutein biosynthesis, plants, lycopene => lutein (module M01040, partly present)
1) Lycopene <=> delta-Carotene. Reaction R06963. No gene is listed for this step.
2) delta-Carotene <=> alpha-Carotene (R06962, EC 5.5.1.19). Catalysed by lycopene beta-cyclase: ZPR_0873.
3) alpha-Carotene <=> Zeinoxanthin. alpha-Carotene + 2 Reduced ferredoxin + H+ + Oxygen <=> Zeinoxanthin + 2 Oxidized ferredoxin + H2O (R07530, EC 1.14.15.24). Catalysed by beta-carotene 3-hydroxylase: ZPR_0874.
4) Zeinoxanthin <=> Lutein. Reaction R07531. No gene is listed for this step.

## Further reactions
  3-Oxo-OPC8-CoA <=> OPC6-CoA. OPC6-CoA + Acetyl-CoA <=> CoA + 3-Oxo-OPC8-CoA (R07891, EC 2.3.1.16). Catalysed by acetyl-CoA acyltransferase: ZPR_2468.
  3-Oxo-OPC6-CoA <=> OPC4-CoA. OPC4-CoA + Acetyl-CoA <=> CoA + 3-Oxo-OPC6-CoA (R07895, EC 2.3.1.16). Catalysed by acetyl-CoA acyltransferase: ZPR_2468.
  3-Oxo-OPC4-CoA <=> (+)-7-Isojasmonic acid CoA. (+)-7-Isojasmonic acid CoA + Acetyl-CoA <=> CoA + 3-Oxo-OPC4-CoA (R07899, EC 2.3.1.16). Catalysed by acetyl-CoA acyltransferase: ZPR_2468.
  (S)-3-Hydroxy-3-methylglutaryl-CoA <=> (R)-Mevalonate. (R)-Mevalonate + CoA + 2 NAD+ <=> (S)-3-Hydroxy-3-methylglutaryl-CoA + 2 NADH + 2 H+ (R02081, EC 1.1.1.88). Catalysed by hydroxymethylglutaryl-CoA reductase: ZPR_0646.
  Hydrogen peroxide <=> Oxygen. 2 Hydrogen peroxide <=> Oxygen + 2 H2O (R00009, EC 1.11.1.6). Catalysed by catalase: ZPR_0374, ZPR_3145.
  Glycine <=> L-Serine. 5,10-Methylenetetrahydrofolate + Glycine + H2O <=> Tetrahydrofolate + L-Serine (R00945, EC 2.1.2.1). Catalysed by glycine hydroxymethyltransferase: ZPR_1219.
  Hydroxypyruvate <=> D-Glycerate. D-Glycerate + NAD+ <=> Hydroxypyruvate + NADH + H+ (R01388, EC 1.1.1.81). Catalysed by glyoxylate/hydroxypyruvate reductase: ZPR_3640.
  Hydroxypyruvate <=> D-Glycerate. D-Glycerate + NADP+ <=> Hydroxypyruvate + NADPH + H+ (R01392, EC 1.1.1.79, 1.1.1.81). Catalysed by glyoxylate/hydroxypyruvate reductase: ZPR_3640.
  Glycine <=> Ammonia. Glycine + Tetrahydrofolate + NAD+ <=> 5,10-Methylenetetrahydrofolate + Ammonia + CO2 + NADH + H+ (R01221, EC 1.4.1.27). Catalysed by glycine cleavage system P protein (glycine dehydrogenase): ZPR_3910; dihydrolipoyl dehydrogenase: ZPR_0633, ZPR_1874, ZPR_2851, ZPR_4064; glycine cleavage system T protein (aminomethyltransferase): ZPR_2588; glycine cleavage system H protein: ZPR_0591.
  2-Methoxy-6-all-trans-polyprenyl-1,4-benzoquinol <=> 5-Methoxy-2-methyl-3-(all-trans-polyprenyl)benzene-1,4-diol. S-Adenosyl-L-methionine + 2-Methoxy-6-all-trans-polyprenyl-1,4-benzoquinol <=> S-Adenosyl-L-homocysteine + 5-Methoxy-2-methyl-3-(all-trans-polyprenyl)benzene-1,4-diol (R09737, EC 2.1.1.201). Catalysed by demethylmenaquinone methyltransferase / 2-methoxy-6-polyprenyl-1,4-benzoquinol methylase: ZPR_0936.
  3,4-Dihydroxy-L-phenylalanine <=> 4,5-seco-Dopa. 3,4-Dihydroxy-L-phenylalanine + Oxygen <=> 4,5-seco-Dopa (R08836, EC 1.13.11.-). Catalysed by 4,5-DOPA dioxygenase extradiol: ZPR_2648.
  D-Fructose 6-phosphate <=> D-Mannose 6-phosphate. D-Mannose 6-phosphate <=> D-Fructose 6-phosphate (R00772, EC 5.3.1.8). Catalysed by mannose-6-phosphate isomerase: ZPR_2216.
  D-Mannose 6-phosphate <=> D-Mannose 1-phosphate (R01818, EC 5.4.2.8). Catalysed by phosphomannomutase: ZPR_1735.
  D-Mannose 1-phosphate <=> GDP-mannose. GTP + D-Mannose 1-phosphate <=> Diphosphate + GDP-mannose (R00885, EC 2.7.7.13). Catalysed by mannose-1-phosphate guanylyltransferase: ZPR_0538.
  L-Galactose <=> L-Galactono-1,4-lactone. L-Galactose + NAD+ <=> L-Galactono-1,4-lactone + NADH + H+ (R07675, EC 1.1.1.122). Catalysed by D-threo-aldose 1-dehydrogenase: ZPR_1994.
  D-Glyceraldehyde 3-phosphate + Pyruvate <=> 1-Deoxy-D-xylulose 5-phosphate. Pyruvate + D-Glyceraldehyde 3-phosphate <=> 1-Deoxy-D-xylulose 5-phosphate + CO2 (R05636, EC 2.2.1.7). Catalysed by 1-deoxy-D-xylulose-5-phosphate synthase: ZPR_0412.
  Anthraniloyl-CoA <=> 2-Methylquinolin-4-ol. Anthraniloyl-CoA + 2 Malonyl-CoA <=> 2-Methylquinolin-4-ol + 3 CO2 + 3 CoA (R12049, EC 2.3.1.-). Catalysed by acyl carrier protein: ZPR_0278, ZPR_2769.
  Indoleglycerol phosphate <=> Indole. Indoleglycerol phosphate <=> Indole + D-Glyceraldehyde 3-phosphate (R02340, EC 4.2.1.20). Catalysed by tryptophan synthase alpha chain: ZPR_0829; tryptophan synthase beta chain: ZPR_0830.
  L-Methionine <=> S-Adenosyl-L-methionine. Orthophosphate + Diphosphate + S-Adenosyl-L-methionine <=> ATP + L-Methionine + H2O (R00177, EC 2.5.1.6). Catalysed by S-adenosylmethionine synthetase: ZPR_3636.
  ADP-glucose <=> Amylose. ADP-glucose + Amylose <=> ADP + Amylose (R02421, EC 2.4.1.21). Catalysed by starch synthase: ZPR_3846, ZPR_4518.
  Amylose <=> Starch (R02110, EC 2.4.1.18). Catalysed by 1,4-alpha-glucan branching enzyme: ZPR_0764, ZPR_2971.
  L-Serine <=> O-Acetyl-L-serine. L-Serine + Acetyl-CoA <=> O-Acetyl-L-serine + CoA (R00586, EC 2.3.1.30). Catalysed by serine O-acetyltransferase: ZPR_1120, ZPR_2075.
  Canthaxanthin <=> Phoenicoxanthin. Canthaxanthin + 2 Reduced ferredoxin + H+ + Oxygen <=> Phoenicoxanthin + 2 Oxidized ferredoxin + H2O (R07568, EC 1.14.15.24). Catalysed by beta-carotene 3-hydroxylase: ZPR_0874.
  Phoenicoxanthin <=> Astaxanthin. Phoenicoxanthin + 2 Reduced ferredoxin + H+ + Oxygen <=> Astaxanthin + 2 Oxidized ferredoxin + H2O (R07572, EC 1.14.15.24). Catalysed by beta-carotene 3-hydroxylase: ZPR_0874.
  L-Arogenate <=> L-Phenylalanine. L-Arogenate <=> L-Phenylalanine + H2O + CO2 (R00691, EC 4.2.1.51). Catalysed by prephenate dehydratase: ZPR_3527.
  L-Histidine => Hercynine. L-Histidine + 3 S-Adenosyl-L-methionine + H+ <=> Hercynine + 3 S-Adenosyl-L-homocysteine (R01169, EC 2.1.1.44). Catalysed by L-histidine Nalpha-methyltransferase: ZPR_3669.
  trans,trans-Farnesyl diphosphate <=> di-trans,poly-cis-Undecaprenyl diphosphate. trans,trans-Farnesyl diphosphate + 8 Isopentenyl diphosphate <=> di-trans,poly-cis-Undecaprenyl diphosphate + 8 Diphosphate (R06447, EC 2.5.1.31). Catalysed by undecaprenyl diphosphate synthase: ZPR_0619.
  trans,trans-Farnesyl diphosphate <=> all-trans-Octaprenyl diphosphate. trans,trans-Farnesyl diphosphate + 5 Isopentenyl diphosphate <=> all-trans-Octaprenyl diphosphate + 5 Diphosphate (R09248, EC 2.5.1.90). Catalysed by octaprenyl-diphosphate synthase: ZPR_3514.
